Vibrio_cholerae_O1_biovar_eltor_str._N16961_SEED_model (yw595/SEED): Sucrose utilization
Organism: Vibrio cholerae O1 biovar El Tor str. N16961
3 reactions and 2 genes.

1. Raffinose fructohydrolase (rxn01737), EC 3.2.1.26
   H2O + Melitose ⇌ D-Fructose + Melibiose  (cytosol)
   Genes: peg.3385

2. ATP:D-fructose 6-phosphotransferase (rxn00547), EC 2.7.1.1
   ATP + D-Fructose ⇌ ADP + D-fructose-6-phosphate  (cytosol)
   Genes: peg.3386

3. Sucrose 6-phosphate fructohydrolase (rxn02760), EC 3.2.1.26
   H2O + 6-Phosphosucrose ⇌ D-glucose-6-phosphate + D-Fructose  (cytosol)
   Genes: peg.3385